tetradecanoate biosynthesis (mitochondria) in an organism or community that the file does not name
Subsystem of output_orthofinder_from_IAI1 (PaulineGHG/aucomana), a genome-scale metabolic model of an organism or community that the file does not name. It holds 12 reactions and 2 genes.

- an acetoacetyl-[acp] + NADPH + H+ -> a (3R)-3-hydroxybutanoyl-[acp] + NADP+ in the cytosol. acetoacetyl-[acyl-carrier protein] reductase, encoded by SF1097.
- a (3R)-3-hydroxybutanoyl-[acp] -> H2O + a (2E)-but-2-enoyl-[acp] in the cytosol. (3R)-3-hydroxybutanoyl-[acyl-carrier-protein] hydratase, encoded by SF0954.
- a 3-oxohexanoyl-[acp] + NADPH + H+ -> a (3R)-3-hydroxyhexanoyl-[acp] + NADP+ in the cytosol. 3-hydroxyhexanoyl-[acyl-carrier protein] reductase, encoded by SF1097.
- a (3R)-3-hydroxyhexanoyl-[acp] -> a (2E)-hex-2-enoyl-[acp] + H2O in the cytosol. beta-hydroxydecanoyl thioester dehydrase, encoded by SF0954.
- a 3-oxooctanoyl-[acp] + H+ + NADPH -> NADP+ + a (3R)-3-hydroxyoctanoyl-[acp] in the cytosol. 3-oxo-octanoyl-[acyl-carrier protein] reductase, encoded by SF1097.
- a (3R)-3-hydroxyoctanoyl-[acp] -> a (2E)-oct-2-enoyl-[acp] + H2O in the cytosol. beta-hydroxydecanoyl thioester dehydrase, encoded by SF0954.
- a 3-oxodecanoyl-[acp] + NADPH + H+ -> a (3R)-3-hydroxydecanoyl-[acp] + NADP+ in the cytosol. 3-oxo-decanoyl-[acyl-carrier protein] reductase, encoded by SF1097.
- a (3R)-3-hydroxydecanoyl-[acp] -> a (2E)-dec-2-enoyl-[acp] + H2O in the cytosol. beta-hydroxydecanoyl thioester dehydrase, encoded by SF0954.
- a 3-oxododecanoyl-[acp] + NADPH + H+ -> a (3R)-3-hydroxydodecanoyl-[acp] + NADP+ in the cytosol. 3-oxo-dodecanoyl-[acyl-carrier protein] reductase, encoded by SF1097.
- a (3R)-3-hydroxydodecanoyl-[acp] -> a (2E)-dodec-2-enoyl-[acp] + H2O in the cytosol. beta-hydroxydecanoyl thioester dehydrase, encoded by SF0954.
- a 3-oxotetradecanoyl-[acp] + NADPH + H+ -> NADP+ + a (3R)-3-hydroxytetradecanoyl-[acp] in the cytosol. 3-oxo-meristoyl-[acyl-carrier protein] reductase, encoded by SF1097.
- a (3R)-3-hydroxytetradecanoyl-[acp] -> a (2E)-tetradec-2-enoyl-[acp] + H2O in the cytosol. beta-hydroxydecanoyl thioester dehydrase, encoded by SF0954.